Fatty acid elongation in Catenibacterium mitsuokai
Subsystem of Catenibacterium_mitsuokai (ChildrenGutMicrobialGEMs), a genome-scale metabolic model of Catenibacterium mitsuokai. It holds 6 reactions.

reaction | equation | compartment | EC | gene rule | PMID
rxn03244: (S)-Hydroxydecanoyl-CoA:NAD+ oxidoreductase | NAD + (S)-Hydroxydecanoyl-CoA ⇌ H+ + NADH + 3-Oxodecanoyl-CoA | cytosol | 1.1.1.211 | - | -
rxn03239: (S)-3-Hydroxyhexadecanoyl-CoA:NAD+ oxidoreductase | NAD + (S)-3-Hydroxyhexadecanoyl-CoA ⇌ H+ + NADH + 3-Oxopalmitoyl-CoA | cytosol | 1.1.1.211 | - | -
rxn03246: (S)-Hydroxyoctanoyl-CoA:NAD+ oxidoreductase | NAD + (S)-Hydroxyoctanoyl-CoA ⇌ H+ + NADH + 3-Oxooctanoyl-CoA | cytosol | 1.1.1.211 | - | -
rxn03242: (S)-3-Hydroxydodecanoyl-CoA:NAD+ oxidoreductase | NAD + (S)-3-Hydroxydodecanoyl-CoA ⇌ H+ + NADH + 3-Oxododecanoyl-CoA | cytosol | 1.1.1.211 | - | -
rxn03249: (S)-Hydroxyhexanoyl-CoA:NAD+ oxidoreductase | NAD + (S)-Hydroxyhexanoyl-CoA ⇌ H+ + NADH + 3-Oxohexanoyl-CoA | cytosol | 1.1.1.211 | - | -
rxn06777: (S)-3-Hydroxytetradecanoyl-CoA:NAD+ oxidoreductase | NAD + (S)-3-Hydroxytetradecanoyl-CoA ⇌ H+ + NADH + 3-Oxotetradecanoyl-CoA | cytosol | 1.1.1.211 | - | -